AGORA2 Escherichia coli DEC11D, a genome-scale metabolic model of Escherichia coli DEC11D: subsystems with one or two reactions

Zeatin biosynthesis
1. 2-Isopentenyl-diphosphate:ATP delta2-isopentenyltransferase
   ATP + Dimethylallyl diphosphate + proton <=> Isopentenyladenosine-5-triphosphate + Diphosphate  (cytosol)
   Genes: WP_000764733.1 or BE97_RS06230
2. 2-Isopentenyl-diphosphate:ADP delta2-isopentenyltransferase
   ADP + Dimethylallyl diphosphate + proton <=> Isopnetenyladenosine-5-diphosphate + Diphosphate  (cytosol)
   Genes: BE97_RS06230 or WP_000764733.1

Toluene degradation
1. (3S)-3-Hydroxyacyl-CoA:NAD+ oxidoreductase
   (Hydroxymethylphenyl)succinyl-CoA + Nicotinamide adenine dinucleotide <=> Benzoylsuccinyl-CoA + proton + Nicotinamide adenine dinucleotide - reduced  (cytosol)
   Genes: BE97_RS02835 or BE97_RS10575
2. 4-Carboxymethyl-4-methylbut-2-en-1,4-olide methylmutase
   4-Methylmuconolactone <=> 3-Methylmuconolactone  (cytosol)
   Genes: WP_001295318.1

Carbon fixation pathways in prokaryotes
1. 3-Hydroxypropionyl-CoA hydro-lyase
   3-hydroxypropanoyl-CoA(4-) <=> Water + acryloyl-CoA(4-)  (cytosol)
   Genes: (BE97_RS02835 or BE97_RS10575) or (BE97_RS13600 or WP_001069467.1)

Glycine, serine and threonine metabolism
1. 2-Aminobut-2-enoate aminohydrolase (spontaneous)
   2-Aminobut-2-enoate + Water <=> 2-Oxobutanoate + Ammonium  (cytosol)
   Genes: BE97_RS13070

Ether lipid metabolism
1. Acyl-CoA:1-O-alk-1-enyl-glycero-3-phosphocholine 2-O-acyltransferase
   Acyl coenzyme A + 1-Alkenylglycerophosphocholine <=> Choline plasmalogen + Coenzyme A + proton  (cytosol)
   Genes: WP_001213840.1

Atrazine degradation
1. biuret amidohydrolase
   Biuret + Water <=> Allophanate + Ammonium  (cytosol)
   Genes: WP_000114984.1 or BE97_RS05570
2. Biuret amidohydrolase
   Biuret + Water + proton <=> Carbon dioxide + Ammonium + Urea  (cytosol)
   Genes: WP_000114984.1 or BE97_RS05570

Transport, extracellular
1. Benzamide diffusion extracellular to periplasm
   Benzamide [extracellular space] <=> Benzamide [periplasm]

C5-branched dibasic acid metabolism
1. (3S)-citryl-CoA oxaloacetate-lyase (acetyl-CoA-forming)
   (3S)-Citryl-CoA <=> Acetyl-CoA + proton + Oxaloacetate  (cytosol)
   Genes: BE97_RS17105 or WP_000478706.1

Oxidative phosphorylation
1. Cytochrome c peroxidase, EC 1.11.1.5
   2 Ferrocytochrome C + Hydrogen peroxide + 2 proton => 2 Ferricytochrome c + 2 Water  (cytosol)
   Genes: WP_000784821.1
2. Inorganic Diphosphatase, EC 3.6.1.1
   Water + Diphosphate => proton + 2 hydrogenphosphate  (cytosol)
   Genes: BE97_RS00640 or WP_000055072.1

Steroid metabolism
1. 3alpha,7alpha,24-trihydroxy-5beta-cholestanoyl-CoA oxidoreductase (NAD)
   25(S)-trihydroxycoprostanoyl-CoA + Nicotinamide adenine dinucleotide <=> 3a,7a-Dihydroxy-5b-24-oxocholestanoyl-CoA + proton + Nicotinamide adenine dinucleotide - reduced  (cytosol)
   Genes: BE97_RS10575 or BE97_RS02835
2. 11-Deoxycorticosterone ketol-isomerase
   11-deoxycorticosterone <=> 20-Hydroxy-3-oxopregn-4-en-21-al  (cytosol)
   Genes: WP_000724173.1 or BE97_RS08300

Biosynthesis of siderophore group nonribosomal peptides
1. isochorismatase, EC 3.3.2.1
   Water + Isochorismate => 2,3-Dihydro-2,3-dihydroxybenzoate + Pyruvate  (cytosol)
   Genes: BE97_RS19720 or WP_001007153.1
2. 2,3-dihydro-2,3-dihydroxybenzoate dehydrogenase, EC 1.3.1.28
   2,3-Dihydro-2,3-dihydroxybenzoate + Nicotinamide adenine dinucleotide <=> 2,3-Dihydroxybenzoate + proton + Nicotinamide adenine dinucleotide - reduced  (cytosol)
   Genes: BE97_RS19715

Nicotine degradation
1. 2,3-Dimethylmalate pyruvate-lyase
   2,3-Dimethylmalate <=> Propionate + Pyruvate  (cytosol)
   Genes: WP_000639999.1

Primary amine metabolism
1. NADH:trimethylamine-N-oxide oxidoreductase, irreversible
   Flavin adenine dinucleotide oxidized + Water + trimethylamine => Flavin adenine dinucleotide reduced + proton + Trimethylamine N-oxide  (cytosol)
   Genes: BE97_RS17550 or BE97_RS13490
2. NADH:trimethylamine-N-oxide oxidorductase, irreversible
   2 proton + Nicotinamide adenine dinucleotide - reduced + Trimethylamine N-oxide => Water + Nicotinamide adenine dinucleotide + trimethylamine  (cytosol)
   Genes: BE97_RS13490 or BE97_RS17550

Diterpenoid biosynthesis
1. (Gibberellin-9),2-oxoglutarate:oxygen oxidoreductase (3beta-hydroxylating)
   2-Oxoglutarate + Gibberellin A9 + O2 <=> Carbon dioxide + Gibberellin A4 + Succinate  (cytosol)
   Genes: WP_000004049.1
2. (Gibberellin-20),2-oxoglutarate:oxygen oxidoreductase (3beta-hydroxylating)
   2-Oxoglutarate + Gibberellin 20 + O2 => Carbon dioxide + Gibberellin 1 + Succinate  (cytosol)
   Genes: WP_000004049.1

Heparan sulfate degradation
1. B-galactosidase (Lactulose)
   Water + Lactulose => D-Fructose + D-Galactose  (cytosol)
   Genes: 868189.3.730_12.peg

tRNA Charging
1. glutamyl-tRNA reductase, EC 1.2.1.70
   L-Glutamyl-tRNA(Glu) + proton + Nicotinamide adenine dinucleotide phosphate - reduced => L-Glutamate 1-semialdehyde + Nicotinamide adenine dinucleotide phosphate + tRNA (Glu)  (cytosol)
   Genes: WP_000173200.1 or BE97_RS16565
2. Glutamyl-tRNA synthetase, EC 6.1.1.17
   ATP + L-glutamate + tRNA (Glu) => AMP + L-Glutamyl-tRNA(Glu) + Diphosphate  (cytosol)
   Genes: BE97_RS10360

Glycosphingolipid metabolism
1. Beta-Galactosidase, EC 3.2.1.23
   gibberellin A1(1-) + Water => GA2 + D-Galactose  (cytosol)
   Genes: BE97_RS20965

Arachidonic acid metabolism
1. Glutathione Peroxidase, EC 1.11.1.9
   5(S)-HPETE(1-) + 2 Reduced glutathione => 5(S)-HETE + Oxidized glutathione + Water  (cytosol)
   Genes: BE97_RS14265 or WP_001154187.1

Bile acid synthesis
1. Propanoyl Coenzyme A C-Acyltransferase cytosolic
   3a,7a-Dihydroxy-5b-24-oxocholestanoyl-CoA + Coenzyme A => chenodeoxycholoyl coenzyme a + Propanoyl-CoA  (cytosol)
   Genes: BE97_RS20975 or WP_001342766.1
2. Alcohol Dehydrogenase Bile Acid Biosynthesis
   Nicotinamide adenine dinucleotide + 5beta-cholestane-3alpha,7alpha,26-triol <=> proton + Nicotinamide adenine dinucleotide - reduced + 3alpha,7alpha-dihydroxy-5beta-cholestan-26-al  (cytosol)
   Genes: BE97_RS15440 or WP_000737339.1 or WP_000855625.1 or BE97_RS16420 or BE97_RS04095 or BE97_RS00465 or BE97_RS21050

Taurine and hypotaurine metabolism
1. 3-Sulfoalanine Carboxy-Lyase, EC 4.1.1.15, 4.1.1.29
   L-cysteate(1-) + proton => Carbon dioxide + Taurine  (cytosol)
   Genes: WP_001295380.1 or WP_000978651.1
2. L-arginine:taurine amidinotransferase
   L-arginine + Taurine <=> Ornithine + Taurocyamine  (cytosol)
   Genes: BE97_RS18480 or BE97_RS02095 or BE97_RS22610

Histone phosphorylation
1. [Protein]-L-serine epimerase
   Protein serine <=> [Protein]-D-serine  (cytosol)
   Genes: BE97_RS01985 or WP_000201827.1
2. ATP:protein-L-histidine N(pi)-phosphotransferase
   ATP + Protein histidine => ADP + proton + Protein N-pros-phosphohistidine  (cytosol)
   Genes: BE97_RS10795 or WP_000095707.1

Limonene and pinene degradation
1. cis-2-Methyl-5-isopropylhexa-2,5-dienal dehydrogenase
   cis-2-Methyl-5-isopropylhexa-2,5-dienal + Water + Nicotinamide adenine dinucleotide <=> cis-2-Methyl-5-isopropylhexa-2,5-dienoic acid + 2 proton + Nicotinamide adenine dinucleotide - reduced  (cytosol)
   Genes: WP_000799956.1 or BE97_RS04925 or WP_001289165.1
2. trans-2-Methyl-5-isopropylhexa-2,5-dienal dehydrogenase
   Water + Nicotinamide adenine dinucleotide + trans-2-Methyl-5-isopropylhexa-2,5-dienal <=> 2 proton + Nicotinamide adenine dinucleotide - reduced + trans-2-Methyl-5-isopropylhexa-2,5-dienoic acid  (cytosol)
   Genes: WP_001289165.1 or BE97_RS04925 or WP_000799956.1

Naphthalene degradation
1. Spore photoproduct lyase (EC 4.1.99.-)
   2-Methylnaphthalene + Fumarate => Naphthyl-2-methyl-succinic acid  (cytosol)
   Genes: WP_001076997.1
2. Acetyl-CoA:acetoacetyl-CoA transferase, alpha subunit (EC 2.8.3.8), EC 2.8.3.-
   Naphthyl-2-methyl-succinic acid + Succinyl-CoA <=> Naphthyl-2-methyl-succinyl-CoA + Succinate  (cytosol)
   Genes: BE97_RS14355 and BE97_RS14355

D-Arginine and D-ornithine metabolism
1. Ornithine racemase
   Ornithine <=> D-ornithinium(1+)  (cytosol)
   Genes: BE97_RS10575 or BE97_RS02835

Cyanoamino acid metabolism
1. (Z)-phenylacetaldehyde-oxime hydro-lyase
   (Z)-Phenylacetaldehyde oxime <=> Benzyl cyanide + Water  (cytosol)
   Genes: WP_001147310.1 or BE97_RS01575 or WP_000197840.1 or BE97_RS16660

CoA catabolism
1. (R)-Pantetheine Amidohydrolase, EC 3.5.1.92
   Water + pantetheine => cysteaminium + (R)-Pantothenate  (cytosol)
   Genes: WP_000368492.1 or BE97_RS14110
2. ATP:Pantothenate 4-Phosphotransferase, EC 2.7.1.33
   N-[(R)-pantothenoyl]-L-cysteinate + ATP <=> N-((R)-4-Phosphopantothenoyl)-L-cysteine + ADP + proton  (cytosol)
   Genes: BE97_RS05650

Lipoate metabolism
1. RE1944, EC 2.3.1.65
   ATP + Lipoate <=> lipoyl-AMP(1-) + Diphosphate  (cytosol)
   Genes: BE97_RS22725 or BE97_RS22730

Carbon fixation in photosynthetic organisms
1. Sedoheptulose 1,7-bisphosphate 1-phosphohydrolase
   Water + Sedoheptulose 1,7-bisphosphate => hydrogenphosphate + Sedoheptulose 7-phosphate  (cytosol)
   Genes: BE97_RS12150

Isoquinoline alkaloid biosynthesis
1. S-Adenosyl-L-methionine:unsaturated-phospholipid methyltransferase
   S-Adenosyl-L-methionine + Phospholipid olefinic fatty acid <=> S-Adenosyl-L-homocysteine + proton + Phospholipid methylene fatty acid  (cytosol)
   Genes: BE97_RS02890

Selenoamino acid metabolism
1. Se-Adenosylselenohomocysteine Hydrolase, EC 3.3.1.1
   Water + Se-Adenosylselenohomocysteine => Adenosine + Selenohomocysteine  (cytosol)
   Genes: WP_001007153.1
2. Selenophosphate Synthase, EC 2.7.9.3
   ATP + Water + Selenide => AMP + hydrogenphosphate + Selenophosphate  (cytosol)
   Genes: BE97_RS14010 or (WP_000371928.1 or WP_001299203.1)